N-glycan degradation in Cutibacterium acnes HL063PA2
Subsystem of AGORA2 Cutibacterium acnes HL063PA2, a genome-scale metabolic model of Cutibacterium acnes HL063PA2, version 2.01. It holds 7 reactions and 7 genes.

1. Acylneuraminyl hydrolase
   N-acetylneuraminate + GT1b <-> GQ1 + H2O  (cytosol)
   Genes: HMPREF9612_RS01985

2. Acylneuraminyl hydrolase
   N-acetylneuraminate + D-galactosyl-N-acylsphingosine + H+ <-> N-Acetylneuraminyl-Galactosylceramide + H2O  (cytosol)
   Genes: HMPREF9612_RS01985

3. beta-D-mannoside mannohydrolase
   beta-D-Mannoside + H2O <-> D-Mannose + ROH  (cytosol)
   Genes: HMPREF9612_RS01790 or WP_002517802.1

4. D-Glucoside glucohydrolase, EC 3.2.1.20, 3.2.1.22
   D-Glucoside + H2O <-> D-glucose + ROH  (cytosol)
   Genes: WP_002517802.1 or HMPREF9612_RS01790

5. beta-L-galactose-1-phosphate phosphohydrolase
   D-galactopyranose 1-phosphate + H2O <-> L-Galactose + phosphate  (cytosol)
   Genes: WP_032496928.1

6. D-Fuconate hydro-lyase
   D-Fuconate <-> 2-Dehydro-3-deoxy-D-fuconate + H2O  (cytosol)
   Genes: WP_002518528.1

7. D-Galactosyl-N-acetyl-D-galactosaminyl-(N-acetylneuraminyl)-D- galactosyl-D-glucosylceramide galactohydrolase
   ganglioside GM1 + H2O <-> N-Acetyl-D-galactosaminyl-1,4-beta-N-acetylneuraminyl-2,3-alpha-D- galactosyl-1,4-beta-D-glucosylceramide + D-Galactose  (cytosol)
   Genes: HMPREF9612_RS04180 or HMPREF9612_RS04185

Genes: HMPREF9612_RS01985, HMPREF9612_RS01790, WP_002517802.1, WP_032496928.1, WP_002518528.1, HMPREF9612_RS04180, HMPREF9612_RS04185